One subsystem of YK0002 (franciscozorrilla/melanie_screen_GEMs), a genome-scale metabolic model of an organism or community that the file does not name: 7 reactions and 11 genes.
The model file names no subsystems; reactions are grouped by the subsystem or pathway that their identifiers have in BiGG, VMH, KEGG or MetaCyc, so a group may be only a fragment of its pathway.

- L-Alanine <-> D-Alanine in the cytosol. Alanine racemase (EC 5.1.1.1), encoded by NZ_CP030105_1_104.
- 2-Oxoglutarate + L-Alanine <-> L-Glutamate + Pyruvate in the cytosol. L-alanine transaminase (EC 2.6.1.2), encoded by NZ_CP030105_1_1855 or NZ_CP030105_1_827.
- 2-Oxoglutarate + L-Aspartate <-> L-Glutamate + Oxaloacetate in the cytosol. Aspartate transaminase (EC 2.6.1.1), encoded by NZ_CP030105_1_1156 or NZ_CP030105_1_221 or NZ_CP030105_1_827 or NZ_CP030105_1_829.
- L-Asparagine + H2O -> L-Aspartate + Ammonium in the cytosol. L-asparaginase (EC 3.5.1.38), encoded by NZ_CP030105_1_1899.
- L-Aspartate + ATP + L-Glutamine + H2O -> AMP + L-Asparagine + L-Glutamate + H+ + Diphosphate in the cytosol. Asparagine synthase (glutamine-hydrolysing) (EC 6.3.5.4), encoded by NZ_CP030105_1_1886 or NZ_CP030105_1_453.
- L-Aspartate + ATP + Ammonium -> AMP + L-Asparagine + H+ + Diphosphate in the cytosol. Asparagine synthetase (EC 6.3.1.1), encoded by NZ_CP030105_1_434.
- L-Aspartate -> Fumarate + Ammonium in the cytosol. L-aspartase (EC 4.3.1.1), encoded by NZ_CP030105_1_1981.

Subsystem: Alanine and Aspartate Metabolism